Path2Models BMID000000141405: Fluorobenzoate degradation
Organism: Acinetobacter baumannii (strain AYE)
11 reactions and 6 genes.
The model assigns no subsystems; reactions are grouped by the KEGG pathway of their KEGG reaction, so a group may be only a fragment of its pathway. Arrows are two-way because the pipeline did not curate directions.

1. 3-fluorocatechol:oxygen 1,2-oxidoreductase, EC 1.13.11.1
   2 H(+) + 2-fluoromuconate <-> dioxygen + 3-fluorocatechol  (intracellular)
   Genes: ABAYE1718
   KEGG R08114

2. 3-fluorocyclohexadiene-cis,cis-1,2-diol-1-carboxylate:NAD+oxidoreductase (decarboxylating), EC 1.3.1.25
   H(+) + NAD(+) + 3-Fluorocyclohexadiene-cis,cis-1,2-diol-1-carboxylate <-> H(+) + NADH(2-) + CO(2) + 3-fluorocatechol  (intracellular)
   Genes: ABAYE2558
   KEGG R08111

3. 4-fluorocyclohexadiene-cis,cis-1,2-diol-1-carboxylate:NAD+oxidoreductase (decarboxylating), EC 1.3.1.25
   H(+) + NAD(+) + 4-Fluorocyclohexadiene-cis,cis-1,2-diol-1-carboxylate <-> H(+) + NADH(2-) + CO(2) + 4-Fluorocatechol  (intracellular)
   Genes: ABAYE2558
   KEGG R08113

4. 5-Fluorocyclohexadiene-cis,cis-1,2-diol-1-carboxylate:NAD+oxidoreductase (decarboxylating), EC 1.3.1.25
   H(+) + NAD(+) + 5-Fluorocyclohexadiene-cis,cis-1,2-diol-1-carboxylate <-> H(+) + NADH(2-) + CO(2) + 4-Fluorocatechol  (intracellular)
   Genes: ABAYE2558
   KEGG R08112

5. 4-fluorocatechol:oxygen 1,2-oxidoreductase, EC 1.13.11.1
   2 H(+) + 3-Fluoro-cis,cis-muconate <-> dioxygen + 4-Fluorocatechol  (intracellular)
   Genes: ABAYE1718
   KEGG R08115

6. 3-fluorobenzoate,NADH:oxygen oxidoreductase (1,2-hydroxylating), EC 1.14.12.10
   H(+) + NADH(2-) + dioxygen + 3-fluorobenzoate <-> NAD(+) + 5-Fluorocyclohexadiene-cis,cis-1,2-diol-1-carboxylate  (intracellular)
   Genes: ABAYE2555 or ABAYE2556 or ABAYE2557
   KEGG R08109

7. 4-fluorobenzoate,NADH:oxygen oxidoreductase (1,2-hydroxylating), EC 1.14.12.10
   H(+) + NADH(2-) + dioxygen + 4-fluorobenzoate <-> NAD(+) + 4-Fluorocyclohexadiene-cis,cis-1,2-diol-1-carboxylate  (intracellular)
   Genes: ABAYE2555 or ABAYE2556 or ABAYE2557
   KEGG R08110

8. 2-fluorobenzoate,NADH:oxygen oxidoreductase (1,2-hydroxylating), EC 1.14.12.10
   H(+) + NADH(2-) + dioxygen + 2-fluorobenzoate <-> NAD(+) + 2-Fluorocyclohexadiene-cis,cis-1,2-diol-1-carboxylate  (intracellular)
   Genes: ABAYE2555 or ABAYE2556 or ABAYE2557
   KEGG R08100

9. 2-fluorobenzoate,NADH:oxygen oxidoreductase (1,2-hydroxylating), EC 1.14.12.10
   H(+) + NADH(2-) + dioxygen + 2-fluorobenzoate <-> NAD(+) + 6-Fluorocyclohexadiene-cis,cis-1,2-diol-1-carboxylate  (intracellular)
   Genes: ABAYE2555 or ABAYE2556 or ABAYE2557
   KEGG R08101

10. 3-fluorobenzoate,NADH:oxygen oxidoreductase (1,2-hydroxylating), EC 1.14.12.10
   H(+) + NADH(2-) + dioxygen + 3-fluorobenzoate <-> NAD(+) + 3-Fluorocyclohexadiene-cis,cis-1,2-diol-1-carboxylate  (intracellular)
   Genes: ABAYE2555 or ABAYE2556 or ABAYE2557
   KEGG R08108

11. 4-fluoromuconolactone lyase (decyclizing), EC 5.5.1.1
   H(+) + 3-Fluoro-cis,cis-muconate <-> 4-Fluoromuconolactone  (intracellular)
   Genes: ABAYE1720
   KEGG R08116

Genes: ABAYE1718, ABAYE2555, ABAYE2556, ABAYE2557, ABAYE2558, ABAYE1720